AGORA2 Helicobacter pylori 51: Lysine metabolism
Organism: Helicobacter pylori 51
13 reactions and 19 genes.
Reactions are grouped by the subsystem they have in other AGORA2 strains.

1. Lysine biosynthesis AAA pathway 2/AcetylCoA to Lysine
   N2-Acetyl-L-aminoadipyl-delta-phosphate + NADPH => N2-Acetyl-L-aminoadipate semialdehyde + NADP+ + phosphate  (cytoplasm)
   Genes: WP_000860914.1 or KHP_RS05765

2. N2-(D-1-carboxylethyl)-L-lysine:NADP+ oxidoreductase (L-lysine-forming)
   H2O + Lysopine + NADP+ <=> H+ + L-lysine + NADPH + Pyruvate  (cytoplasm)
   Genes: WP_000404523.1 or KHP_RS05590

3. lysine decarboxylase, EC 4.1.1.18
   H+ + L-lysine => 1,5-Diaminopentane + CO2  (cytoplasm)
   Genes: WP_001158556.1 or KHP_RS04950

4. 4-hydroxy-tetrahydrodipicolinate synthase
   L-Aspartate 4-semialdehyde + Pyruvate <=> 4-hydroxy-tetrahydrodipicolinate + H2O + H+  (cytoplasm)
   Genes: 290847.5.468.peg

5. 4-hydroxy-tetrahydrodipicolinate reductase
   4-hydroxy-tetrahydrodipicolinate + H+ + NADH <=> H2O + NAD+ + 2,3,4,5-Tetrahydrodipicolinate  (cytoplasm)
   Genes: 290847.5.873.peg

6. tetrahydrodipicolinate succinylase, EC 2.3.1.117
   H2O + Succinyl-CoA + 2,3,4,5-Tetrahydrodipicolinate => CoA + N-Succinyl-2-L-amino-6-oxoheptanedioate  (cytoplasm)
   Genes: 290847.5.755.peg

7. succinyldiaminopimelate transaminase, EC 2.6.1.17
   2-Oxoglutarate + N-Succinyl-LL-2,6-diaminoheptanedioate <=> L-glutamate + N-Succinyl-2-L-amino-6-oxoheptanedioate  (cytoplasm)
   Genes: 290847.5.757_9.peg

8. N6-(L-1,3-Dicarboxypropyl)-L-lysine:NAD+ oxidoreductase
   H2O + NAD+ + L-saccharopinate(1-) <=> L-allysine + L-glutamate + H+ + NADH  (cytoplasm)
   Genes: WP_000557684.1

9. N-acetyl-L,L-diaminopimelate deacetylase, EC 3.5.1.47
   H2O + N6-Acetyl-LL-2,6-diaminoheptanedioate <=> LL-2,6-Diaminoheptanedioate + Acetate  (cytoplasm)
   Genes: 290847.5.816_17.peg

10. diaminopimelate epimerase, EC 5.1.1.7
   LL-2,6-Diaminoheptanedioate <=> meso-2,6-Diaminoheptanedioate  (cytoplasm)
   Genes: KHP_RS03920 or WP_000232450.1

11. diaminopimelate decarboxylase, EC 4.1.1.20
   meso-2,6-Diaminoheptanedioate + H+ => CO2 + L-lysine  (cytoplasm)
   Genes: 290847.5.1529_21.peg or 290847.5.1530_21.peg or 290847.5.464_21.peg

12. succinyl-diaminopimelate desuccinylase, EC 3.5.1.18
   H2O + N-Succinyl-LL-2,6-diaminoheptanedioate => LL-2,6-Diaminoheptanedioate + Succinate  (cytoplasm)
   Genes: 290847.5.239.peg

13. rxn01421
   2-oxoadipate(2-) + NAD+ + Ammonium <=> 2-aminomuconate(2-) + H2O + H+ + NADH  (cytoplasm)
   Genes: WP_001169305.1

Genes: 290847.5.873.peg, 290847.5.468.peg, WP_000860914.1, KHP_RS05765, WP_000404523.1, KHP_RS05590, 290847.5.816_17.peg, 290847.5.1529_21.peg, 290847.5.1530_21.peg, 290847.5.464_21.peg, KHP_RS03920, WP_000232450.1, WP_001158556.1, KHP_RS04950, WP_000557684.1, 290847.5.239.peg, 290847.5.757_9.peg, 290847.5.755.peg, WP_001169305.1